One subsystem of Path2Models BMID000000140546, a genome-scale metabolic model of Desulfobacca acetoxidans (strain ATCC 700848 / DSM 11109 / ASRB2): 2 reactions and 4 genes.
The model assigns no subsystems; reactions are grouped by the KEGG pathway of their KEGG reaction, so a group may be only a fragment of its pathway. Arrows are two-way because the pipeline did not curate directions.

reaction | equation | compartment | EC | gene rule | PMID
Palmitoyl-CoA hydrolase | H2O + palmitoyl-CoA <-> H(+) + palmitate + CoA | intracellular | 3.1.2.2, 3.1.2.22 | Desac_0448 or Desac_2817 | -
(S)-Hydroxydecanoyl-CoA hydro-lyase | H2O + trans-dec-2-enoyl-CoA <-> (S)-3-hydroxydecanoyl-CoA | intracellular | 4.2.1.17, 4.2.1.74 | MetaCyc_GHK9_1613_MONOMER or MetaCyc_GHK9_2902_MONOMER | -

Subsystem: Fatty acid elongation